Polycyclic aromatic hydrocarbon degradation in Clostridium kluyveri (strain NBRC 12016)
Subsystem of Path2Models BMID000000141050, a genome-scale metabolic model of Clostridium kluyveri (strain NBRC 12016). It holds 3 reactions and 1 gene.
The model assigns no subsystems; reactions are grouped by the KEGG pathway of their KEGG reaction, so a group may be only a fragment of its pathway. Arrows are two-way because the pipeline did not curate directions.

- 1-phenanthrol + CH3-R <=> L-argininium(1+) + 1-methoxyphenanthrene in the intracellular. R05657 (EC 2.1.1.-), encoded by CKR_2368.
- CH3-R + 1-Hydroxy-6-methoxypyrene <=> 1,6-Dimethoxypyrene + L-argininium(1+) in the intracellular. R09180 (EC 2.1.1.-), encoded by CKR_2368.
- H(+) + S-adenosyl-L-homocysteine + 1-Methoxypyrene <=> S-adenosyl-L-methionine + 1-Hydroxypyrene in the intracellular. R09177 (EC 2.1.1.-), encoded by CKR_2368.